Lactobacillus plantarum strain S11T3E (Tjmoutinho/Lactobacillus): Cysteine and methionine metabolism
Organism: Lactiplantibacillus plantarum
18 reactions and 18 genes.
The model file names no subsystems; reactions are grouped by the subsystem or pathway that their identifiers have in BiGG, VMH, KEGG or MetaCyc, so a group may be only a fragment of its pathway.

reaction | equation | compartment | EC | gene rule | PMID
acetyl-CoA:L-serine O-acetyltransferase | Acetyl-CoA + L-Serine -> CoA + O-Acetyl-L-serine | cytosol | 2.3.1.30 | 1590_._480_._peg_._2450 | -
Methylthioadenosine methylthioribohydrolase | H2O + 5-Methylthioadenosine <-> Adenine + 5-Methylthio-D-ribose | cytosol | 3.2.2.16, 3.2.2.9 | 1590_._480_._peg_._647 and 1590_._480_._peg_._647 | -
S-Adenosyl-L-homocysteine homocysteinylribohydrolase | H2O + S-Adenosyl-homocysteine <-> Adenine + S-Ribosylhomocysteine | cytosol | 3.2.2.9 | 1590_._480_._peg_._647 and 1590_._480_._peg_._647 | -
L-Cysteine hydrogen-sulfide-lyase (deaminating; pyruvate-forming) | H2O + L-Cysteine -> NH3 + Pyruvate + H+ + H2S | cytosol | 4.1.99.1, 4.4.1.1, 4.4.1.28 | 1590_._480_._peg_._2451 | -
O4-succinyl-L-homoserine:hydrogen sulfide S-(3-amino-3-carboxypropyl)transferase | H2S + O-Succinyl-L-homoserine -> Succinate + Homocysteine | cytosol | 2.5.1.-, 2.5.1.48 | 1590_._480_._peg_._2670 | -
S-Adenosyl-L-methionine:L-homocysteine S-methyltransferase | S-Adenosyl-L-methionine + Homocysteine -> S-Adenosyl-homocysteine + L-Methionine + H+ | cytosol | 2.1.1.10 | 1590_._480_._peg_._1296 | -
S-Adenosyl-L-homocysteine hydrolase | H2O + S-Adenosyl-homocysteine <-> Homocysteine + Adenosine | cytosol | 3.3.1.1 | 1590_._480_._peg_._480 | -
5-Methyltetrahydropteroyltri-L-glutamate:L-homocysteine S-methyltransferase | Homocysteine + 5-Methyltetrahydropteroyltri-L-glutamate <-> L-Methionine + Tetrahydropteroyltri-L-glutamate | cytosol | 2.1.1.14 | 1590_._480_._peg_._2096 or 1590_._480_._peg_._3002 | -
ATP:L-methionine S-adenosyltransferase | H2O + ATP + L-Methionine -> Phosphate + PPi + S-Adenosyl-L-methionine + H+ | cytosol | 2.5.1.6 | 1590_._480_._peg_._1299 | -
2-keto-4-methylthiobutyrate transamination | L-Glutamate + 4-methylthio 2-oxobutyrate <-> 2-Oxoglutarate + L-Methionine | cytosol | 2.6.1.5, 2.6.1.57 | 1590_._480_._peg_._2535 | -
5-Methyltetrahydrofolate:L-homocysteine S-methyltransferase | Homocysteine + 5-Methyltetrahydrofolate -> L-Methionine + Tetrahydrofolate | cytosol | 2.1.1.13 | - | -
O-acetyl-L-homoserine:hydrogen sulfide S-(3-amino-3-carboxypropyl)transferase | H2S + O-Acetyl-L-homoserine -> Acetate + Homocysteine | cytosol | 2.5.1.49, 4.2.99.10 | 1590_._480_._peg_._2670 | -
O-Acetyl-L-homoserine succinate-lyase (adding cysteine) | L-Cysteine + O-Acetyl-L-homoserine <-> Acetate + H+ + Cystathionine | cytosol | 2.5.1.48 | 1590_._480_._peg_._151 | -
Acetyl-CoA:L-homoserine O-acetyltransferase | Acetyl-CoA + L-Homoserine -> CoA + O-Acetyl-L-homoserine | cytosol | 2.3.1.31 | 1590_._480_._peg_._1780 | -
O-acetyl-L-homoserine acetate-lyase (L-homocysteine forming) | H2S2O3 + O-Acetyl-L-homoserine + trdrd -> Acetate + H+ + Sulfite + Homocysteine + trdox | cytosol | - | 1590_._480_._peg_._2670 | -
3-Mercaptolactate:NAD+ oxidoreductase | NAD + 3-Mercaptolactate <-> NADH + H+ + Mercaptopyruvate | cytosol | 1.1.1.27 | 1590_._480_._peg_._1791 or 1590_._480_._peg_._2544 or 1590_._480_._peg_._2852 or 1590_._480_._peg_._303 or 1590_._480_._peg_._401 | -
Succinyl-CoA:L-homoserine O-succinyltransferase | Succinyl-CoA + L-Homoserine -> CoA + O-Succinyl-L-homoserine | cytosol | 2.3.1.46 | 1590_._480_._peg_._2671 | -
O-Succinyl-L-homoserine succinate-lyase (deaminating; 2-oxobutanoate-forming) | H2O + O-Succinyl-L-homoserine -> NH3 + Succinate + H+ + 2-Oxobutyrate | cytosol | 2.5.1.48, 4.3.1.- | 1590_._480_._peg_._151 | -

Genes: 1590_._480_._peg_._2450, 1590_._480_._peg_._647, 1590_._480_._peg_._1296, 1590_._480_._peg_._2670, 1590_._480_._peg_._2096, 1590_._480_._peg_._3002, 1590_._480_._peg_._2451, 1590_._480_._peg_._1299, 1590_._480_._peg_._151, 1590_._480_._peg_._1780, 1590_._480_._peg_._1791, 1590_._480_._peg_._2544, 1590_._480_._peg_._2852, 1590_._480_._peg_._303, 1590_._480_._peg_._401, 1590_._480_._peg_._2535, 1590_._480_._peg_._480, 1590_._480_._peg_._2671